AGORA2 Escherichia coli KTE221: Methionine and cysteine metabolism
Organism: Escherichia coli KTE221
29 reactions and 40 genes.

1. homoserine O-succinyltransferase, EC 2.3.1.46
   L-homoserine + Succinyl-CoA → Coenzyme A + O-Succinyl-L-homoserine  (cytosol)
   Genes: 1181767.3.4659.peg

2. O-succinylhomoserine lyase reversible, EC 4.2.99.9
   L-cysteine + O-Succinyl-L-homoserine ⇌ L-cystathionine + proton + Succinate  (cytosol)
   Genes: A17G_RS18550 or WP_001297633.1

3. cystathionine b-lyase, EC 4.4.1.8
   L-cystathionine + Water → L-homocysteine + Ammonium + Pyruvate  (cytosol)
   Genes: 1181767.3.3611_18.peg

4. Adenosylhomocysteinase, EC 3.3.1.1
   S-Adenosyl-L-homocysteine + Water ⇌ Adenosine + L-homocysteine  (cytosol)
   Genes: WP_001007142.1

5. Cystathionine Beta-Synthase, EC 4.2.1.22
   L-homocysteine + L-serine → L-cystathionine + Water  (cytosol)
   Genes: 1181767.3.2914_5.peg or 1181767.3.2920_5.peg

6. Methionine Synthase, EC 2.1.1.13
   5-Methyltetrahydrofolate + L-homocysteine → proton + L-methionine + 5,6,7,8-Tetrahydrofolate  (cytosol)
   Genes: 1181767.3.4665.peg

7. Methionine Adenosyltransferase, EC 2.5.1.6
   ATP + Water + L-methionine → S-Adenosyl-L-methionine + hydrogenphosphate + Diphosphate  (cytosol)
   Genes: A17G_RS01970 or A17G_RS27125

8. Methyltransferase, EC 2.1.1.-
   5 Methyltetrahydropteroyltri L glutamate + S-Adenosyl-L-homocysteine + proton ⇌ S-Adenosyl-L-methionine + Tetrahydropteroyltri L glutamate  (cytosol)
   Genes: WP_000153979.1 or A17G_RS19100

9. S-adenosyl-L-methionine:(S)-coclaurine-N-methyltransferase
   S-Adenosyl-L-methionine + (S)-Coclaurine ⇌ S-Adenosyl-L-homocysteine + proton + (S)-N-Methylcoclaurine  (cytosol)
   Genes: WP_001286581.1 or A17G_RS09170

10. S-adenosylhomocysteine nucleosidase reversible, EC 3.2.2.9
   S-Adenosyl-L-homocysteine + Water ⇌ Adenine + S-Ribosyl-L-homocysteine  (cytosol)
   Genes: A17G_RS22150 and A17G_RS22150

11. S-ribosylhomocysteine cleavage enzyme, EC 4.4.1.21
   S-Ribosyl-L-homocysteine → 4,5-dihydroxy-2,3-pentanedione + L-homocysteine  (cytosol)
   Genes: A17G_RS03320 or WP_001130207.1

12. 5 methyltetrahydropteroyltriglutamate homocysteine S methyltransferase, EC 2.1.1.14
   5 Methyltetrahydropteroyltri L glutamate + L-homocysteine → L-methionine + Tetrahydropteroyltri L glutamate  (cytosol)
   Genes: 1181767.3.4473_18.peg

13. methionine g lyase, EC 4.4.1.11
   Water + L-methionine → 2-Oxobutanoate + Methanethiol + Ammonium  (cytosol)
   Genes: A17G_RS07000

14. O-succinylhomoserine lyase (elimination), reversible, EC 4.2.99.9
   Water + O-Succinyl-L-homoserine ⇌ 2-Oxobutanoate + proton + Ammonium + Succinate  (cytosol)
   Genes: WP_001297633.1 or A17G_RS18550

15. L-methionine methanethiol-lyase
   L-methionine ⇌ 2-Aminobut-2-enoate + Methanethiol  (cytosol)
   Genes: A17G_RS07000

16. L-methionine-S-oxide reductase, reversible, EC 1.8.4.13, 1.8.4.14
   L-Methionine Sulfoxide + Reduced thioredoxin ⇌ Water + L-methionine + Oxidized thioredoxin  (cytosol)
   Genes: A17G_RS17065

17. cysteine synthase (Thiosulfate), EC 2.5.1.47
   O-Acetyl-L-serine + Reduced thioredoxin + thiosulfate(2-) ⇌ Acetate + L-cysteine + proton + Sulfite + Oxidized thioredoxin  (cytosol)
   Genes: A17G_RS04530

18. Cysteine Desulfhydrase, EC 4.4.1.1
   L-cysteine + Water → Hydrogen sulfide + Ammonium + Pyruvate  (cytosol)
   Genes: A17G_RS01290 or WP_001320425.1

19. cysteine synthase, EC 2.5.1.47
   O-Acetyl-L-serine + Hydrogen sulfide → Acetate + L-cysteine + proton  (cytosol)
   Genes: 1181767.3.2914_5.peg or 1181767.3.2920_5.peg

20. O-Acetyl-L-homoserine succinate-lyase (adding cysteine), EC 2.5.1.48
   O-Acetyl-L-homoserine + L-cysteine → Acetate + L-cystathionine + proton  (cytosol)
   Genes: 1181767.3.4589.peg

21. 3-sulfolactate bisulfite-lyase
   3-Sulfolactate ⇌ proton + Pyruvate + Sulfite  (cytosol)
   Genes: A17G_RS08385 or WP_001237796.1

22. 3-Mercaptopyruvate:Cyanide Sulfurtransferase, EC 2.8.1.2
   3-mercaptopyruvate + Sulfite → Pyruvate + thiosulfate(2-)  (cytosol)
   Genes: WP_001774372.1 or A17G_RS13415

23. S-adenosyl-L-methionine:S-adenosyl-L-methionine 3-amino-3-carboxypropyltransferase
   3 S-Adenosyl-L-methionine ⇌ 3 5-Methylthioadenosine + 4 proton + Nicotianamine  (cytosol)
   Genes: A17G_RS04530

24. 3-Mercaptolactate:NAD+ Oxidoreductase, EC 1.1.1.27
   3-Mercaptolactate + Nicotinamide adenine dinucleotide ⇌ proton + 3-mercaptopyruvate + Nicotinamide adenine dinucleotide - reduced  (cytosol)
   Genes: A17G_RS20315

25. 3-Mercaptopyruvate Sulfurtransferase, EC 2.8.1.2
   hydrogen cyanide + 3-mercaptopyruvate → proton + Pyruvate + thiocyanate  (cytosol)
   Genes: WP_001774372.1 or A17G_RS13415

26. RE3009C
   Phosphoadenosine phosphosulfate + Reduced thioredoxin → 2 proton + adenosine 3,5-bismonophosphate(4-) + Sulfite + Oxidized thioredoxin  (cytosol)
   Genes: ((A17G_RS02930 or A17G_RS26890) and unknown gene) or (WP_000213028.1 or WP_000526490.1)

27. Serine acetyltransferase (EC 2.3.1.30)
   Acetyl-CoA + L-serine → O-Acetyl-L-serine + Coenzyme A  (cytosol)
   Genes: 1181767.3.4230_1.peg or 1181767.3.586_4.peg

28. 2-keto-4-methylthiobutyrate transamination, EC 2.6.1.5, 2.6.1.57
   2-keto-4-methylthiobutyrate + L-glutamate → 2-Oxoglutarate + L-methionine  (cytosol)
   Genes: A17G_RS14205

29. L-Serine Ammonia-Lyase Ec:4.3.1.17
   L-serine → Ammonium + Pyruvate  (cytosol)
   Genes: WP_000622115.1 or ((A17G_RS02755 or A17G_RS00750 or A17G_RS07585) and (A17G_RS07585 or A17G_RS00750 or A17G_RS02755))